One subsystem of AGORA2 Salmonella enterica subsp enterica serovar Agona str 17 H 06, a genome-scale metabolic model of Salmonella enterica subsp enterica serovar Agona str 17 H 06, version 2.01: 3 reactions and 4 genes.

1. Se-Adenosylselenohomocysteine Hydrolase, EC 3.3.1.1
   H2O + Se-Adenosylselenohomocysteine => Adenosine + Selenohomocysteine  (cytosol)
   Genes: WP_001007164.1

2. Selenophosphate Synthase, EC 2.7.9.3
   ATP + H2O + Selenide => AMP + phosphate + Selenophosphate  (cytosol)
   Genes: SA17_RS20230 or WP_000434528.1

3. selenocysteine synthase, EC 2.9.1.1
   Selenophosphate + L-Seryl-tRNA(Sec) => H+ + phosphate + L-Selenocysteinyl-tRNA(Sec)  (cytosol)
   Genes: WP_000933973.1

Subsystem: Selenoamino acid metabolism